A KEGG organism pathway
Organism: Bacillus sp. CRB-7
Derived from the reference map by orthology, which does not show that the pathway is active here.
Only part of this genome's gene assignments is listed here.

## Reactions
- D-Glucose 1-phosphate <=> CDP-glucose. CTP + D-Glucose 1-phosphate <=> Diphosphate + CDP-glucose (R00956, EC 2.7.7.33). Catalysed by glucose-1-phosphate cytidylyltransferase: rfbF (K8M08_24500).
- D-Glucose 1-phosphate <=> UDP-glucose. UTP + D-Glucose 1-phosphate <=> Diphosphate + UDP-glucose (R00289, EC 2.7.7.9). Catalysed by UTP--glucose-1-phosphate uridylyltransferase: galU (K8M08_14765).
- N-Acetyl-alpha-D-glucosamine 1-phosphate => UDP-N-acetyl-alpha-D-glucosamine. UTP + N-Acetyl-alpha-D-glucosamine 1-phosphate <=> Diphosphate + UDP-N-acetyl-alpha-D-glucosamine (R00416, EC 2.7.7.23). Catalysed by bifunctional UDP-N-acetylglucosamine pyrophosphorylase / glucosamine-1-phosphate N-acetyltransferase: glmU (K8M08_13395).

The pathway described above: O-Antigen nucleotide sugar biosynthesis - Bacillus sp. CRB-7
KEGG pathway bcrb00541
Class: Metabolism > Glycan biosynthesis and metabolism
